AGORA2 Escherichia coli O104 H4 str 11 4632 C3: Inositol phosphate metabolism
Organism: Escherichia coli O104 H4 str 11 4632 C3
11 reactions and 10 genes.

reaction | equation | compartment | EC | gene rule | PMID
1-Phosphatidyl-1D-Myo-Inositol-3, 4-Bisphosphate 4-Phosphohydrolase | H2O + 1-phosphatidyl-1D-myo-inositol 3,4-bisphosphate(5-) → 1-phosphatidyl-1D-myo-inositol 3-phosphate(3-) + phosphate | cytosol | 3.1.3.66 | EUMG_RS10255 | -
Inositol-1, 4, 5-Trisphosphate 3-Kinase | ATP + 1D-myo-inositol 1,4,5-trisphosphate(6-) → ADP + H+ + 1D-myo-inositol 1,3,4,5-tetrakisphosphate(8-) | cytosol | - | WP_000570540.1 or EUMG_RS04680 | -
Inositol-1, 3, 4, 5-Trisphosphate 5-Phosphatase | H2O + 1D-myo-inositol 1,3,4,5-tetrakisphosphate(8-) → 1D-myo-inositol 1,3,4-trisphosphate(6-) + phosphate | cytosol | - | WP_000589423.1 | -
Inositol-1, 4, 5-Trisphosphate 5-Phosphatase | H2O + 1D-myo-inositol 1,4,5-trisphosphate(6-) → (1R,2R,3R,4R,5R,6S)-2,3,5,6-tetrahydroxy-4-(phosphonatooxy)cyclohexyl phosphate + phosphate | cytosol | - | WP_000589423.1 | -
Myo-Inositol 1-Phosphatase | H2O + 1D-myo-inositol 1-phosphate(2-) → myo-inositol + phosphate | cytosol | 3.1.3.25 | EUMG_RS19490 | -
Inositol-3, 4-Bisphosphate 4-Phosphatase | H2O + 1D-myo-Inositol 3,4-bisphosphate → 1D-myo-inositol 3-phosphate(2-) + phosphate | cytosol | 3.1.3.66 | EUMG_RS10255 | -
Myo-Inositol 3-Phosphatase | H2O + 1D-myo-inositol 3-phosphate(2-) → myo-inositol + phosphate | cytosol | 3.1.3.25 | EUMG_RS19490 | -
Myo-Inositol 4-Phosphatase | H2O + 1D-myo-inositol 4-phosphate(2-) → myo-inositol + phosphate | cytosol | 3.1.3.25 | EUMG_RS19490 | -
myo-Inositol-hexakisphosphate 6-phosphohydrolase | H2O + myo-inositol hexakisphosphate(12-) ⇌ myo-inositol 1,3,4,5,6-pentakisphosphate(10-) + phosphate | cytosol | - | WP_001132955.1 or EUMG_RS09410 | -
Phosphatidylinositol-3,4,5-trisphosphate 3-phosphohydrolase | H2O + 1-phosphatidyl-1D-myo-inositol 3,4,5-trisphosphate(7-) ⇌ phosphatidylinositol 4,5-bisphosphate + phosphate | cytosol | - | WP_000491522.1 | -
ATP:1-phosphatidyl-1D-myo-inositol-4-phosphate 5-phosphotransferase | ATP + 1-phosphatidyl-1D-myo-inositol 4-phosphate(3-) ⇌ ADP + H+ + phosphatidylinositol 4,5-bisphosphate | cytosol | - | WP_000193393.1 or WP_000818618.1 | -